Squalene and cholesterol synthesis in Streptococcus thermophilus MN ZLW 002
Subsystem of AGORA2 Streptococcus thermophilus MN ZLW 002, a genome-scale metabolic model of Streptococcus thermophilus MN ZLW 002, version 2.01. It holds 7 reactions and 14 genes.

1. (2E,6E)-farnesyl-diphosphate diphosphate-lyase(alpha-farnesene-forming) (FDPDPL)
   Farnesyl diphosphate ⇌ alpha-Farnesene + Diphosphate  (cytosol)
   Genes: Y1U_RS03260 or aroC [WP_011225712.1]

2. Hydroxymethylglutaryl CoA reductase (ir) (HMGCOARxi), EC 1.1.1.88
   2 proton + Hydroxymethylglutaryl-CoA + 2 Nicotinamide adenine dinucleotide - reduced → Coenzyme A + (R)-mevalonate + 2 Nicotinamide adenine dinucleotide  (cytosol)
   Genes: Y1U_RS02920

3. Mevalonate Kinase (ATP) Cytosol (MEVK1c)
   ATP + (R)-mevalonate → (R)-5-phosphonatomevalonate(3-) + ADP + proton  (cytosol)
   Genes: (WP_014727372.1 or Y1U_RS02825) or (scrK [WP_002947708.1] or Y1U_RS08215)

4. Phosphomevalonate Kinase, Cytosol (PMEVKc)
   (R)-5-phosphonatomevalonate(3-) + ATP → (R)-5-Diphosphomevalonate + ADP  (cytosol)
   Genes: WP_011680888.1 or Y1U_RS02835

5. Diphosphomevalonate Decarboxylase, Cytosol (DPMVDc)
   (R)-5-Diphosphomevalonate + ATP → ADP + Carbon dioxide + Isopentenyl diphosphate + hydrogenphosphate  (cytosol)
   Genes: Y1U_RS02830 or WP_014727373.1

6. Isopentenyl-Diphosphate D-Isomerase (IPDDI), EC 5.3.3.2
   Isopentenyl diphosphate ⇌ Dimethylallyl diphosphate  (cytosol)
   Genes: Y1U_RS02840

7. Hydroxymethylglutaryl CoA synthase (HMGCOAS), EC 2.3.3.10
   Coenzyme A + proton + Hydroxymethylglutaryl-CoA ⇌ Acetoacetyl-CoA + Acetyl-CoA + Water  (cytosol)
   Genes: Y1U_RS02925 or H0506_RS02905 [WP_011680902.1]